One subsystem of AGORA2 Staphylococcus aureus subsp aureus IS 105, a genome-scale metabolic model of Staphylococcus aureus subsp aureus IS 105, version 2.01: 11 reactions and 13 genes.

1. 3-deoxy-D-arabino-heptulosonate 7-phosphate synthetase, EC 4.1.2.15
   D-Erythrose 4-phosphate + H2O + Phosphoenolpyruvate -> 2-Dehydro-3-deoxy-D-arabino-heptonate 7-phosphate + phosphate  (cytosol)
   Genes: unknown gene and IS105_RS06160 and unknown gene

2. 3-dehydroquinate synthase, EC 4.2.3.4
   2-Dehydro-3-deoxy-D-arabino-heptonate 7-phosphate -> 3-Dehydroquinate + phosphate  (cytosol)
   Genes: IS105_RS05300

3. 3-dehydroquinate dehydratase, irreversible, EC 4.2.1.10
   3-Dehydroquinate -> 3-Dehydroshikimate + H2O  (cytosol)
   Genes: IS105_RS16960

4. shikimate dehydrogenase, EC 1.1.1.25
   3-Dehydroshikimate + H+ + NADPH <-> NADP+ + Shikimate  (cytosol)
   Genes: IS105_RS07190

5. shikimate kinase, EC 2.7.1.71
   ATP + Shikimate -> ADP + H+ + Shikimate 5-phosphate  (cytosol)
   Genes: 904781.3.1655_1.peg

6. 3-phosphoshikimate 1-carboxyvinyltransferase, EC 2.5.1.19
   Phosphoenolpyruvate + Shikimate 5-phosphate <-> 5-O-(1-Carboxyvinyl)-3-phosphoshikimate + phosphate  (cytosol)
   Genes: 904781.3.327.peg

7. chorismate synthase, EC 4.2.3.5
   5-O-(1-Carboxyvinyl)-3-phosphoshikimate -> chorismate + phosphate  (cytosol)
   Genes: 904781.3.2528_9.peg or 904781.3.329_9.peg

8. chorismate mutase, EC 5.4.99.5
   chorismate -> Prephenate  (cytosol)
   Genes: 904781.3.482_10.peg

9. L-arogenate:2-oxoglutarate aminotransferase, EC 2.6.1.57
   L-Arogenate + Oxaloacetate <-> L-aspartate + Prephenate  (cytosol)
   Genes: 904781.3.1222_17.peg or 904781.3.2053_20.peg or 904781.3.745_21.peg

10. prephenate dehydratase, EC 4.2.1.51
   H+ + Prephenate -> CO2 + H2O + keto-phenylpyruvate  (cytosol)
   Genes: 904781.3.1676_13.peg

11. Phenylalanine Transaminase, EC 2.6.1.1, 2.6.1.42, 2.6.1.5, 2.6.1.57, 2.6.1.58, 2.6.1.9
   2-Oxoglutarate + L-phenylalanine <-> L-glutamate + keto-phenylpyruvate  (cytosol)
   Genes: 904781.3.1222_17.peg or 904781.3.2053_20.peg or 904781.3.745_21.peg

Genes: 904781.3.482_10.peg, 904781.3.2528_9.peg, 904781.3.329_9.peg, IS105_RS06160, IS105_RS05300, IS105_RS16960, 904781.3.1222_17.peg, 904781.3.2053_20.peg, 904781.3.745_21.peg, 904781.3.1676_13.peg, 904781.3.327.peg, IS105_RS07190, 904781.3.1655_1.peg

Subsystem: Phenylalanine metabolism